HMR2 (ImNotaGit/MTA): Fatty acid biosynthesis (unsaturated)
Organism: Homo sapiens
32 reactions and 15 genes.

reaction | equation | compartment | EC | gene rule | PMID
HMR_2305 | malonyl-CoA + oleoyl-CoA → 3-oxo-11-cis-eicosenoyl-CoA + CO2 + CoA | cytosol | 2.3.1.199 | ELOVL5 or ELOVL1 or ELOVL4 or ELOVL3 or ELOVL7 or ELOVL6 or ELOVL2 | -
HMR_2307 | 3-oxo-11-cis-eicosenoyl-CoA + H+ + NADPH → 3(S)-hydroxy-11-cis-eicosenoyl-CoA + NADP+ | cytosol | 1.1.1.330 | HSD17B12 | -
HMR_2309 | 3(S)-hydroxy-11-cis-eicosenoyl-CoA → H2O + trans,cis-2,11-eicosadienoyl-CoA | cytosol | 4.2.1.134 | HACD3 or HIGD2A or HACD1 or HACD4 or HACD2 | -
HMR_2311 | H+ + NADPH + trans,cis-2,11-eicosadienoyl-CoA → (11Z)-eicosenoyl-CoA + NADP+ | cytosol | 1.3.1.93 | TECR or TECRL | -
HMR_2315 | (11Z)-eicosenoyl-CoA + malonyl-CoA → 3-oxo-13cis-docosenoyl-CoA + CO2 + CoA | cytosol | 2.3.1.199 | ELOVL5 or ELOVL1 or ELOVL4 or ELOVL3 or ELOVL7 or ELOVL6 or ELOVL2 | -
HMR_2317 | 3-oxo-13cis-docosenoyl-CoA + H+ + NADPH → 3(S)-hydroxy-13-cis-docosenoyl-CoA + NADP+ | cytosol | 1.1.1.330 | HSD17B12 | -
HMR_2319 | 3(S)-hydroxy-13-cis-docosenoyl-CoA → H2O + trans,cis-2,13-docosadienoyl-CoA | cytosol | 4.2.1.134 | HACD3 or HIGD2A or HACD1 or HACD4 or HACD2 | -
HMR_2321 | H+ + NADPH + trans,cis-2,13-docosadienoyl-CoA → (13Z)-docosenoyl-CoA + NADP+ | cytosol | 1.3.1.93 | TECR or TECRL | -
HMR_2324 | (13Z)-docosenoyl-CoA + malonyl-CoA → 3-oxo-cis-15-tetracosaenoyl-CoA + CO2 + CoA | cytosol | 2.3.1.199 | ELOVL5 or ELOVL1 or ELOVL4 or ELOVL3 or ELOVL7 or ELOVL6 or ELOVL2 | -
HMR_2326 | 3-oxo-cis-15-tetracosaenoyl-CoA + H+ + NADPH → 3(S)-hydroxy-cis-15-tetracosaenoyl-CoA + NADP+ | cytosol | 1.1.1.330 | HSD17B12 | -
HMR_2328 | 3(S)-hydroxy-cis-15-tetracosaenoyl-CoA → H2O + trans,cis-2,15-tetracosadienoyl-CoA | cytosol | 4.2.1.134 | HACD3 or HIGD2A or HACD1 or HACD4 or HACD2 | -
HMR_2330 | H+ + NADPH + trans,cis-2,15-tetracosadienoyl-CoA → (15Z)-tetracosenoyl-CoA + NADP+ | cytosol | 1.3.1.93 | TECR or TECRL | -
HMR_2332: Very-Long-Chain 3-Oxoacyl Coenzyme A Synthase | (15Z)-tetracosenoyl-CoA + malonyl-CoA → 3-oxo-hexacosenoyl-CoA + CO2 + CoA | cytosol | 2.3.1.199 | ELOVL5 or ELOVL1 or ELOVL4 or ELOVL3 or ELOVL7 or ELOVL6 or ELOVL2 | -
HMR_2334: Very-Long-Chain 3-Oxoacyl Coenzyme A Reductase | 3-oxo-hexacosenoyl-CoA + H+ + NADPH → 3(S)-hydroxy-hexacosenoyl-CoA + NADP+ | cytosol | 1.1.1.330 | HSD17B12 | -
HMR_2336: Very-Long-Chain (3R)-3-Hydroxyacyl Coenzyme A Dehydratase | 3(S)-hydroxy-hexacosenoyl-CoA → H2O + trans,cis-2,17-hexacosadienoyl-CoA | cytosol | 4.2.1.134 | HACD3 or HIGD2A or HACD1 or HACD4 or HACD2 | -
HMR_2338: Very-Long-Chain Enoyl Coenzyme A Reductase | H+ + NADPH + trans,cis-2,17-hexacosadienoyl-CoA → hexacosenoyl-CoA + NADP+ | cytosol | 1.3.1.93 | TECR or TECRL | -
HMR_2342: Very-Long-Chain 3-Oxoacyl Coenzyme A Synthase | cis-vaccenoyl-CoA + malonyl-CoA → 3-oxo-13-cis-eicosenoyl-CoA + CO2 + CoA | cytosol | 2.3.1.199 | ELOVL5 or ELOVL1 or ELOVL4 or ELOVL3 or ELOVL7 or ELOVL6 or ELOVL2 | -
HMR_2343: Very-Long-Chain 3-Oxoacyl Coenzyme A Reductase | 3-oxo-13-cis-eicosenoyl-CoA + H+ + NADPH → 3(S)-hydroxy-13-cis-eicosenoyl-CoA + NADP+ | cytosol | 1.1.1.330 | HSD17B12 | -
HMR_2344: Very-Long-Chain (3R)-3-Hydroxyacyl Coenzyme A Dehydratase | 3(S)-hydroxy-13-cis-eicosenoyl-CoA → H2O + trans,cis-2,13-eicosadienoyl-CoA | cytosol | 4.2.1.134 | HACD3 or HIGD2A or HACD1 or HACD4 or HACD2 | -
HMR_2345: Very-Long-Chain Enoyl Coenzyme A Reductase | H+ + NADPH + trans,cis-2,13-eicosadienoyl-CoA → (13Z)-eicosenoyl-CoA + NADP+ | cytosol | 1.3.1.93 | TECR or TECRL | -
HMR_2347: Very-Long-Chain 3-Oxoacyl Coenzyme A Synthase | (7Z)-octadecenoyl-CoA + malonyl-CoA → 3-oxo-9-cis-eicosenoyl-CoA + CO2 + CoA | cytosol | 2.3.1.199 | ELOVL5 or ELOVL1 or ELOVL4 or ELOVL3 or ELOVL7 or ELOVL6 or ELOVL2 | -
HMR_2348: Very-Long-Chain 3-Oxoacyl Coenzyme A Reductase | 3-oxo-9-cis-eicosenoyl-CoA + H+ + NADPH → 3(S)-hydroxy-9-cis-eicosenoyl-CoA + NADP+ | cytosol | 1.1.1.330 | HSD17B12 | -
HMR_2349: Very-Long-Chain (3R)-3-Hydroxyacyl Coenzyme A Dehydratase | 3(S)-hydroxy-9-cis-eicosenoyl-CoA → H2O + trans,cis-2,9-eicosadienoyl-CoA | cytosol | 4.2.1.134 | HACD3 or HIGD2A or HACD1 or HACD4 or HACD2 | -
HMR_2350: Very-Long-Chain Enoyl Coenzyme A Reductase | H+ + NADPH + trans,cis-2,9-eicosadienoyl-CoA → 9-eicosenoyl-CoA + NADP+ | cytosol | 1.3.1.93 | TECR or TECRL | -
HMR_2353: Very-Long-Chain 3-Oxoacyl Coenzyme A Synthase | 9-eicosenoyl-CoA + malonyl-CoA → 3-oxo-11cis-docosenoyl-CoA + CO2 + CoA | cytosol | 2.3.1.199 | ELOVL5 or ELOVL1 or ELOVL4 or ELOVL3 or ELOVL7 or ELOVL6 or ELOVL2 | -
HMR_2354: Very-Long-Chain 3-Oxoacyl Coenzyme A Reductase | 3-oxo-11cis-docosenoyl-CoA + H+ + NADPH → 3(S)-hydroxy-11-cis-docosenoyl-CoA + NADP+ | cytosol | 1.1.1.330 | HSD17B12 | -
HMR_2355: Very-Long-Chain (3R)-3-Hydroxyacyl Coenzyme A Dehydratase | 3(S)-hydroxy-11-cis-docosenoyl-CoA → H2O + trans,cis-2,11-docosadienoyl-CoA | cytosol | 4.2.1.134 | HACD3 or HIGD2A or HACD1 or HACD4 or HACD2 | -
HMR_2356: Very-Long-Chain Enoyl Coenzyme A Reductase | H+ + NADPH + trans,cis-2,11-docosadienoyl-CoA → (11Z)-docosenoyl-CoA + NADP+ | cytosol | 1.3.1.93 | TECR or TECRL | -
HMR_2361: Very-Long-Chain 3-Oxoacyl Coenzyme A Synthase | (6Z,9Z)-octadecadienoyl-CoA + malonyl-CoA → 3-oxo-eicosadienoyl-CoA + CO2 + CoA | cytosol | 2.3.1.199 | ELOVL5 or ELOVL1 or ELOVL4 or ELOVL3 or ELOVL7 or ELOVL6 or ELOVL2 | -
HMR_2362: Very-Long-Chain 3-Oxoacyl Coenzyme A Reductase | 3-oxo-eicosadienoyl-CoA + H+ + NADPH → 3(S)-hydroxy-3-oxo-eicosadienoyl-CoA + NADP+ | cytosol | 1.1.1.330 | HSD17B12 | -
HMR_2363: Very-Long-Chain (3R)-3-Hydroxyacyl Coenzyme A Dehydratase | 3(S)-hydroxy-3-oxo-eicosadienoyl-CoA → H2O + trans,cis-2,8,11-eicosatrienoyl-CoA | cytosol | 4.2.1.134 | HACD3 or HIGD2A or HACD1 or HACD4 or HACD2 | -
HMR_2364: Very-Long-Chain Enoyl Coenzyme A Reductase | H+ + NADPH + trans,cis-2,8,11-eicosatrienoyl-CoA → (8Z,11Z)-eicosadienoyl-CoA + NADP+ | cytosol | 1.3.1.93 | TECR or TECRL | -